Purine and Pyrimidine Biosynthesis in an organism or community that the file does not name
Subsystem of NL_bin_26_pep (JianfengLiu1/Biohydrogen_GEMs_iMeta), a genome-scale metabolic model of an organism or community that the file does not name. It holds 23 reactions and 16 genes.
The model file names no subsystems; reactions are grouped by the subsystem or pathway that their identifiers have in BiGG, VMH, KEGG or MetaCyc, so a group may be only a fragment of its pathway.

1. Adenylosuccinate synthase, EC 6.3.4.4
   L-Aspartate + GTP + IMP -> N6-(1,2-Dicarboxyethyl)-AMP + GDP + 2 H+ + Phosphate  (cytosol)

2. Adenylsuccinate lyase, EC 4.3.2.2
   N6-(1,2-Dicarboxyethyl)-AMP <-> AMP + Fumarate  (cytosol)
   Genes: NL_bin_26_GM000497

3. Adenylosuccinate lyase, EC 4.3.2.2
   (S)-2-[5-Amino-1-(5-phospho-D-ribosyl)imidazole-4-carboxamido]succinate <-> 5-Amino-1-(5-Phospho-D-ribosyl)imidazole-4-carboxamide + Fumarate  (cytosol)
   Genes: NL_bin_26_GM000497

4. Phosphoribosylaminoimidazolecarboxamide formyltransferase, EC 2.1.2.3
   10-Formyltetrahydrofolate + 5-Amino-1-(5-Phospho-D-ribosyl)imidazole-4-carboxamide <-> 5-Formamido-1-(5-phospho-D-ribosyl)imidazole-4-carboxamide + 5,6,7,8-Tetrahydrofolate  (cytosol)

5. IMP cyclohydrolase, EC 2.1.2.3, 3.5.4.10
   H2O + IMP <-> 5-Formamido-1-(5-phospho-D-ribosyl)imidazole-4-carboxamide  (cytosol)

6. Phosphoribosylglycinamide formyltransferase, EC 2.1.2.2
   10-Formyltetrahydrofolate + N1-(5-Phospho-D-ribosyl)glycinamide <-> N2-Formyl-N1-(5-phospho-D-ribosyl)glycinamide + H+ + 5,6,7,8-Tetrahydrofolate  (cytosol)
   Genes: NL_bin_26_GM000343 or NL_bin_26_GM000471

7. Phosphoribosylformylglycinamidine synthase, EC 6.3.5.3
   ATP + N2-Formyl-N1-(5-phospho-D-ribosyl)glycinamide + L-Glutamine + H2O -> ADP + 2-(Formamido)-N1-(5-phospho-D-ribosyl)acetamidine + L-Glutamate + 2 H+ + Phosphate  (cytosol)
   Genes: NL_bin_26_GM000783 and NL_bin_26_GM001714

8. Phosphoribosylaminoimidazole synthase, EC 6.3.3.1
   ATP + 2-(Formamido)-N1-(5-phospho-D-ribosyl)acetamidine -> ADP + 5-amino-1-(5-phospho-D-ribosyl)imidazole + H+ + Phosphate  (cytosol)
   Genes: NL_bin_26_GM000471

9. Phosphoribosylaminoimidazole carboxylase, EC 6.3.4.18
   5-amino-1-(5-phospho-D-ribosyl)imidazole + ATP + Bicarbonate -> 5-phosphoribosyl-5-carboxyaminoimidazole + ADP + H+ + Phosphate  (cytosol)
   Genes: NL_bin_26_GM000842

10. Phosphoribosylaminoimidazole carboxylase (mutase rxn), EC 5.4.99.18
   5-amino-1-(5-phospho-D-ribosyl)imidazole-4-carboxylate <-> 5-phosphoribosyl-5-carboxyaminoimidazole  (cytosol)
   Genes: NL_bin_26_GM000567 or NL_bin_26_GM000842

11. Aspartate carbamoyltransferase, EC 2.1.3.2
   L-Aspartate + Carbamoyl phosphate -> N-Carbamoyl-L-aspartate + H+ + Phosphate  (cytosol)
   Genes: NL_bin_26_GM000230 or NL_bin_26_GM001642

12. Dihydroorotase, EC 3.5.2.3
   (S)-Dihydroorotate + H2O <-> N-Carbamoyl-L-aspartate + H+  (cytosol)
   Genes: NL_bin_26_GM001642

13. CTP synthase (glutamine), EC 6.3.4.2
   ATP + L-Glutamine + H2O + UTP -> ADP + CTP + L-Glutamate + 2 H+ + Phosphate  (cytosol)
   Genes: NL_bin_26_GM001441

14. Dihydroorotic acid (menaquinone-8)
   (S)-Dihydroorotate + Menaquinone 8 -> Menaquinol 8 + Orotate  (cytosol)
   Genes: NL_bin_26_GM001338 and NL_bin_26_GM001339

15. Orotate phosphoribosyltransferase, EC 2.4.2.10
   Orotidine 5'-phosphate + Diphosphate <-> Orotate + 5-Phospho-alpha-D-ribose 1-diphosphate  (cytosol)
   Genes: NL_bin_26_GM000564

16. Glutamine phosphoribosyldiphosphate amidotransferase, EC 2.4.2.14
   L-Glutamine + H2O + 5-Phospho-alpha-D-ribose 1-diphosphate -> L-Glutamate + Diphosphate + 5-Phospho-beta-D-ribosylamine  (cytosol)

17. Phosphoribosylglycinamide synthase, EC 6.3.4.13
   ATP + Glycine + 5-Phospho-beta-D-ribosylamine <-> ADP + N1-(5-Phospho-D-ribosyl)glycinamide + H+ + Phosphate  (cytosol)
   Genes: NL_bin_26_GM000471

18. GAR transformylase-T, EC 2.1.2.-
   ATP + Formate + N1-(5-Phospho-D-ribosyl)glycinamide -> ADP + N2-Formyl-N1-(5-phospho-D-ribosyl)glycinamide + H+ + Phosphate  (cytosol)
   Genes: NL_bin_26_GM000343

19. Dihydoorotic acid dehydrogenase  irreversible, EC 1.3.99.11
   (S)-Dihydroorotate + O2 -> Hydrogen peroxide + Orotate  (cytosol)
   Genes: NL_bin_26_GM001338

20. IMP dehydrogenase, EC 1.1.1.205
   H2O + IMP + NAD+ -> H+ + NADH + Xanthosine 5'-phosphate  (cytosol)
   Genes: NL_bin_26_GM000284

21. GMP synthase, EC 6.3.5.2
   ATP + Ammonium + Xanthosine 5'-phosphate -> AMP + GMP + 2 H+ + Diphosphate  (cytosol)

22. Orotidine-5'-phosphate decarboxylase, EC 4.1.1.23
   H+ + Orotidine 5'-phosphate -> CO2 + UMP  (cytosol)
   Genes: NL_bin_26_GM000864

23. Phosphoribosylaminoimidazolesuccinocarboxamide synthase, EC 6.3.2.6
   5-amino-1-(5-phospho-D-ribosyl)imidazole-4-carboxylate + L-Aspartate + ATP -> (S)-2-[5-Amino-1-(5-phospho-D-ribosyl)imidazole-4-carboxamido]succinate + ADP + H+ + Phosphate  (cytosol)
   Genes: NL_bin_26_GM001428